Pathway: Carbon metabolism - Treponema pallidum Fribourg-Blanc
KEGG pathway tpb01200
Organism: Treponema pallidum Fribourg-Blanc (Prokaryotes > Bacteria > Spirochaetota > Treponema)
Genes are placed on KEGG's reference pathway by orthology. The organism may not use every step.
Class: Pathway map

## Pentose phosphate pathway, oxidative phase, glucose-6P => ribulose-5P (module M00006, complete in this genome)
1) beta-D-Glucose 6-phosphate => D-Glucono-1,5-lactone 6-phosphate. beta-D-Glucose 6-phosphate + NADP+ <=> D-Glucono-1,5-lactone 6-phosphate + NADPH + H+ (R02736, EC 1.1.1.363, 1.1.1.49). Catalysed by glucose-6-phosphate 1-dehydrogenase: zwf (TPFB_0478). Alternatively: beta-D-Glucose 6-phosphate + NAD+ <=> D-Glucono-1,5-lactone 6-phosphate + NADH + H+ (R10907, EC 1.1.1.363). Catalysed by glucose-6-phosphate 1-dehydrogenase: zwf.
2) D-Glucono-1,5-lactone 6-phosphate => 6-Phospho-D-gluconate. D-Glucono-1,5-lactone 6-phosphate + H2O <=> 6-Phospho-D-gluconate (R02035, EC 3.1.1.31). Catalysed by 6-phosphogluconolactonase: TPFB_0477.
3) 6-Phospho-D-gluconate => D-Ribulose 5-phosphate. 6-Phospho-D-gluconate + NADP+ <=> D-Ribulose 5-phosphate + CO2 + NADPH + H+ (R01528, EC 1.1.1.44). Catalysed by 6-phosphogluconate dehydrogenase: gnd (TPFB_0331). Alternatively: 6-Phospho-D-gluconate + NAD+ <=> D-Ribulose 5-phosphate + CO2 + NADH + H+ (R10221, EC 1.1.1.343). Catalysed by 6-phosphogluconate dehydrogenase: gnd.

## Phosphate acetyltransferase-acetate kinase pathway, acetyl-CoA => acetate (module M00579, complete in this genome)
1) Acetyl-CoA <=> Acetyl phosphate. Acetyl-CoA + Orthophosphate <=> CoA + Acetyl phosphate (R00230, EC 2.3.1.8). Catalysed by phosphate acetyltransferase: pta (TPFB_0094).
2) Acetyl phosphate <=> Acetate. ATP + Acetate <=> ADP + Acetyl phosphate (R00315, EC 2.7.2.1). Catalysed by acetate kinase: ackA (TPFB_0476).

## Pentose phosphate pathway (Pentose phosphate cycle) (module M00004, partly present)
1) beta-D-Glucose 6-phosphate => D-Glucono-1,5-lactone 6-phosphate. Reaction R02736 (zwf), as in step 1 of module M00006. Alternatively: Reaction R10907 (zwf), as in step 1 of module M00006.
2) D-Glucono-1,5-lactone 6-phosphate => 6-Phospho-D-gluconate. Reaction R02035 (TPFB_0477), as in step 2 of module M00006.
3) 6-Phospho-D-gluconate => D-Ribulose 5-phosphate. Reaction R01528 (gnd), as in step 3 of module M00006. Alternatively: Reaction R10221 (gnd), as in step 3 of module M00006.
4) D-Ribulose 5-phosphate <=> D-Xylulose 5-phosphate (R01529, EC 5.1.3.1). Catalysed by ribulose-phosphate 3-epimerase: rpe (TPFB_0945).
5) From the product of step 3: D-Ribulose 5-phosphate <=> D-Ribose 5-phosphate. D-Ribose 5-phosphate <=> D-Ribulose 5-phosphate (R01056, EC 5.3.1.6). Catalysed by ribose 5-phosphate isomerase A: rpiA (TPFB_0616).
6) D-Ribose 5-phosphate + D-Xylulose 5-phosphate <=> Sedoheptulose 7-phosphate + D-Glyceraldehyde 3-phosphate. Sedoheptulose 7-phosphate + D-Glyceraldehyde 3-phosphate <=> D-Ribose 5-phosphate + D-Xylulose 5-phosphate (R01641, EC 2.2.1.1). Catalysed by transketolase: tktA (TPFB_0560).
7) Sedoheptulose 7-phosphate + D-Glyceraldehyde 3-phosphate <=> D-Erythrose 4-phosphate + D-Fructose 6-phosphate. Reaction R08575. No gene is listed for this step.
8) D-Erythrose 4-phosphate + D-Xylulose 5-phosphate <=> D-Fructose 6-phosphate + D-Glyceraldehyde 3-phosphate. D-Fructose 6-phosphate + D-Glyceraldehyde 3-phosphate <=> D-Erythrose 4-phosphate + D-Xylulose 5-phosphate (R01067, EC 2.2.1.1). Catalysed by transketolase: tktA.
9) D-Fructose 6-phosphate <=> alpha-D-Glucose 6-phosphate. alpha-D-Glucose 6-phosphate <=> D-Fructose 6-phosphate (R13199, EC 5.3.1.9). Catalysed by glucose-6-phosphate isomerase: pgi (TPFB_0475).
10) alpha-D-Glucose 6-phosphate <=> beta-D-Glucose 6-phosphate (R02739, EC 5.3.1.9). Catalysed by glucose-6-phosphate isomerase: pgi.

## Glycolysis (Embden-Meyerhof pathway), glucose => pyruvate (module M00001, partly present)
1) alpha-D-Glucose => alpha-D-Glucose 6-phosphate. ATP + alpha-D-Glucose <=> ADP + alpha-D-Glucose 6-phosphate (R01786, EC 2.7.1.1). Catalysed by hexokinase: TPFB_0505.
2) alpha-D-Glucose 6-phosphate <=> D-Fructose 6-phosphate. Reaction R13199 (pgi), as in step 9 of module M00004.
3) D-Fructose 6-phosphate => D-Fructose 1,6-bisphosphate. ATP + D-Fructose 6-phosphate <=> ADP + D-Fructose 1,6-bisphosphate (R00756, EC 2.7.1.11). Catalysed by 6-phosphofructokinase 1: pfk (TPFB_0108).
4) D-Fructose 1,6-bisphosphate <=> Glycerone phosphate + D-Glyceraldehyde 3-phosphate (R01068, EC 4.1.2.13). Catalysed by fructose-bisphosphate aldolase, class II: fbaB (TPFB_0662).
5) Glycerone phosphate <=> D-Glyceraldehyde 3-phosphate. D-Glyceraldehyde 3-phosphate <=> Glycerone phosphate (R01015, EC 5.3.1.1). Catalysed by triosephosphate isomerase (TIM): tpiA (TPFB_0537).
6) D-Glyceraldehyde 3-phosphate <=> 3-Phospho-D-glyceroyl phosphate. D-Glyceraldehyde 3-phosphate + Orthophosphate + NAD+ <=> 3-Phospho-D-glyceroyl phosphate + NADH + H+ (R01061, EC 1.2.1.12). Catalysed by glyceraldehyde 3-phosphate dehydrogenase (phosphorylating): gap (TPFB_0844).
7) 3-Phospho-D-glyceroyl phosphate <=> 3-Phospho-D-glycerate. ATP + 3-Phospho-D-glycerate <=> ADP + 3-Phospho-D-glyceroyl phosphate (R01512, EC 2.7.2.3). Catalysed by phosphoglycerate kinase: pgk (TPFB_0538).
8) 3-Phospho-D-glycerate <=> 2-Phospho-D-glycerate. 2-Phospho-D-glycerate <=> 3-Phospho-D-glycerate (R01518, EC 5.4.2.11). Catalysed by 2,3-bisphosphoglycerate-dependent phosphoglycerate mutase: TPFB_0168.
9) 2-Phospho-D-glycerate <=> Phosphoenolpyruvate. 2-Phospho-D-glycerate <=> Phosphoenolpyruvate + H2O (R00658, EC 4.2.1.11). Catalysed by enolase 1/2/3: eno (TPFB_0817).
10) Phosphoenolpyruvate => Pyruvate. Reaction R00200. No gene is listed for this step.

## Further reactions
Acetyl-CoA <=> Pyruvate. 2 Reduced ferredoxin + Acetyl-CoA + CO2 + 2 H+ <=> 2 Oxidized ferredoxin + Pyruvate + CoA (R01196, EC 1.2.7.1). Catalysed by pyruvate-ferredoxin/flavodoxin oxidoreductase: TPFB_0939.
D-Erythrose 4-phosphate + Glycerone phosphate => Sedoheptulose 1,7-bisphosphate. Sedoheptulose 1,7-bisphosphate <=> Glycerone phosphate + D-Erythrose 4-phosphate (R01829, EC 4.1.2.13). Catalysed by fructose-bisphosphate aldolase, class II: fbaB.
Acetyl-CoA <=> Pyruvate. Pyruvate + CoA + Oxidized flavodoxin <=> Acetyl-CoA + CO2 + Reduced flavodoxin (R10866, EC 1.2.8.1). Catalysed by pyruvate-ferredoxin/flavodoxin oxidoreductase: TPFB_0939.
Pyruvate => Phosphoenolpyruvate. ATP + Pyruvate + Orthophosphate <=> AMP + Phosphoenolpyruvate + Diphosphate (R00206, EC 2.7.9.1). Catalysed by pyruvate, orthophosphate dikinase: ppdK (TPFB_0746).
Glycine => L-Serine. 5,10-Methylenetetrahydrofolate + Glycine + H2O <=> Tetrahydrofolate + L-Serine (R00945, EC 2.1.2.1). Catalysed by glycine hydroxymethyltransferase: glyA (TPFB_0329).
10-Formyltetrahydrofolate => 5,10-Methenyltetrahydrofolate. 5,10-Methenyltetrahydrofolate + H2O <=> 10-Formyltetrahydrofolate + H+ (R01655, EC 3.5.4.9). Catalysed by methylenetetrahydrofolate dehydrogenase (NADP+) / methenyltetrahydrofolate cyclohydrolase: folD (TPFB_0732).
5,10-Methenyltetrahydrofolate => 5,10-Methylenetetrahydrofolate. 5,10-Methylenetetrahydrofolate + NADP+ <=> 5,10-Methenyltetrahydrofolate + NADPH (R01220, EC 1.5.1.5). Catalysed by methylenetetrahydrofolate dehydrogenase (NADP+) / methenyltetrahydrofolate cyclohydrolase: folD.
2-Dehydro-3-deoxy-6-phospho-D-gluconate <=> D-Glyceraldehyde 3-phosphate + Pyruvate (R05605, EC 4.1.2.14). Catalysed by 2-dehydro-3-deoxyphosphogluconate aldolase / (4S)-4-hydroxy-2-oxoglutarate aldolase: eda (TPFB_0568).
D-Ribose 5-phosphate <=> 5-Phospho-alpha-D-ribose 1-diphosphate. ATP + D-Ribose 5-phosphate <=> AMP + 5-Phospho-alpha-D-ribose 1-diphosphate (R01049, EC 2.7.6.1). Catalysed by ribose-phosphate pyrophosphokinase: prs (TPFB_0294).
alpha-D-Glucose 6-phosphate <=> beta-D-Fructose 6-phosphate (R02740, EC 5.3.1.9). Catalysed by glucose-6-phosphate isomerase: pgi.

## Modules complete in this genome
PRPP biosynthesis, ribose-5P => PRPP (M00005)
Pentose phosphate pathway, oxidative phase, glucose-6P => ribulose-5P (M00006)
Phosphate acetyltransferase-acetate kinase pathway, acetyl-CoA => acetate (M00579)
Pyruvate oxidation, pyruvate => acetyl-CoA (M00307)
